# Microbial metabolism in diverse environments - Thalassospira xiamenensis (part 2 of 2)
KEGG pathway txi01120
Organism: Thalassospira xiamenensis (Prokaryotes > Bacteria > Alphaproteobacteria > Thalassospira)
Projected from a reference pathway through KEGG orthologs, so not all of it need apply to this organism.

Further reactions
- Pyruvate <=> Acetyl-CoA. Pyruvate + CoA + NAD+ <=> Acetyl-CoA + CO2 + NADH + H+ (R00209, EC 1.2.1.104). Catalysed by pyruvate dehydrogenase E1 component subunit alpha: TH3_10325; pyruvate dehydrogenase E1 component subunit beta: TH3_10320; pyruvate dehydrogenase E1 component: TH3_18165; dihydrolipoyl dehydrogenase: TH3_01280, TH3_10310; pyruvate dehydrogenase E2 component (dihydrolipoyllysine-residue acetyltransferase): TH3_10315.
- Succinate semialdehyde <=> Succinate. Succinate semialdehyde + NAD+ + H2O <=> Succinate + NADH + H+ (R00713, EC 1.2.1.16). Catalysed by succinate-semialdehyde dehydrogenase / glutarate-semialdehyde dehydrogenase: TH3_02225, gabD, TH3_13330.
- Succinate semialdehyde <=> Succinate. Succinate semialdehyde + NADP+ + H2O <=> Succinate + NADPH + H+ (R00714, EC 1.2.1.16, 1.2.1.79). Catalysed by succinate-semialdehyde dehydrogenase / glutarate-semialdehyde dehydrogenase: TH3_02225, gabD, TH3_13330.
- (S)-3-Hydroxybutanoyl-CoA <=> Acetoacetyl-CoA. (S)-3-Hydroxybutanoyl-CoA + NADP+ <=> Acetoacetyl-CoA + NADPH + H+ (R01976, EC 1.1.1.157). Catalysed by 3-hydroxybutyryl-CoA dehydrogenase: TH3_17670.
- L-Glutamate <=> L-Glutamine. 2 L-Glutamate + NADP+ <=> L-Glutamine + 2-Oxoglutarate + NADPH + H+ (R00114, EC 1.4.1.13). Catalysed by glutamate synthase (NADPH) large chain: TH3_17955; glutamate synthase (NADPH) small chain: TH3_17960.
- L-Glutamate <=> 2-Oxoglutarate. L-Glutamate + NAD+ + H2O <=> 2-Oxoglutarate + Ammonia + NADH + H+ (R00243, EC 1.4.1.2). Catalysed by glutamate dehydrogenase: TH3_18905.
- 2-Oxoglutarate <=> Succinyl-CoA. 2-Oxoglutarate + CoA + NAD+ <=> Succinyl-CoA + CO2 + NADH + H+ (R08549, EC 1.2.1.105). Catalysed by 2-oxoglutarate dehydrogenase E1 component: sucA (TH3_01290); dihydrolipoyl dehydrogenase: TH3_01280, TH3_10310; 2-oxoglutarate dehydrogenase E2 component (dihydrolipoamide succinyltransferase): TH3_01285.
- 4-Aminobutanoate <=> Succinate semialdehyde. 4-Aminobutanoate + Pyruvate <=> Succinate semialdehyde + L-Alanine (R10178, EC 2.6.1.96). Catalysed by 4-aminobutyrate---pyruvate transaminase: TH3_06800.
- L-Glutamate <=> L-Glutamyl-tRNA(Glu). tRNA(Glu) + L-Glutamate + ATP <=> L-Glutamyl-tRNA(Glu) + Diphosphate + AMP (R05578, EC 6.1.1.17). Catalysed by glutamyl-tRNA synthetase: TH3_03470, gltX (TH3_10425).
- L-Glutamyl-tRNA(Glu) <=> (S)-4-Amino-5-oxopentanoate. L-Glutamyl-tRNA(Glu) + NADPH + H+ <=> (S)-4-Amino-5-oxopentanoate + tRNA(Glu) + NADP+ (R04109, EC 1.2.1.70). Catalysed by glutamyl-tRNA reductase: TH3_14765.
- 5-Aminolevulinate <=> Porphobilinogen. 2 5-Aminolevulinate <=> Porphobilinogen + 2 H2O (R00036, EC 4.2.1.24). Catalysed by porphobilinogen synthase: TH3_10100.
- Porphobilinogen <=> Hydroxymethylbilane. 4 Porphobilinogen + H2O <=> Hydroxymethylbilane + 4 Ammonia (R00084, EC 2.5.1.61). Catalysed by hydroxymethylbilane synthase: TH3_19140.
- Hydroxymethylbilane <=> Uroporphyrinogen III. Hydroxymethylbilane <=> Uroporphyrinogen III + H2O (R03165, EC 4.2.1.75). Catalysed by uroporphyrinogen-III synthase: TH3_19145.
- Uroporphyrinogen III <=> Precorrin 2. 2 S-Adenosyl-L-methionine + Uroporphyrinogen III <=> 2 S-Adenosyl-L-homocysteine + Precorrin 2 (R03194, EC 2.1.1.107). Catalysed by uroporphyrin-III C-methyltransferase / precorrin-2 dehydrogenase / sirohydrochlorin ferrochelatase: TH3_12875; uroporphyrin-III C-methyltransferase: TH3_16165, TH3_20760.
- Precorrin 2 <=> Sirohydrochlorin. Precorrin 2 + NAD+ <=> Sirohydrochlorin + NADH + H+ (R03947, EC 1.3.1.76). Catalysed by uroporphyrin-III C-methyltransferase / precorrin-2 dehydrogenase / sirohydrochlorin ferrochelatase: TH3_12875.
- 3-Phospho-D-glycerate <=> 3-Phosphonooxypyruvate. 3-Phospho-D-glycerate + NAD+ <=> 3-Phosphonooxypyruvate + NADH + H+ (R01513, EC 1.1.1.95). Catalysed by D-3-phosphoglycerate dehydrogenase / 2-oxoglutarate reductase: TH3_11730, TH3_12015.
- Glycerone phosphate <=> Methylglyoxal. Glycerone phosphate <=> Methylglyoxal + Orthophosphate (R01016, EC 4.2.3.3). Catalysed by methylglyoxal synthase: TH3_01265.
- D-Fructose 6-phosphate <=> D-Fructose 1,6-bisphosphate. Diphosphate + D-Fructose 6-phosphate <=> Orthophosphate + D-Fructose 1,6-bisphosphate (R00764, EC 2.7.1.90). Catalysed by ATP-dependent phosphofructokinase / diphosphate-dependent phosphofructokinase: TH3_14620.
- D-Ribose 5-phosphate <=> 5-Phospho-alpha-D-ribose 1-diphosphate. ATP + D-Ribose 5-phosphate <=> AMP + 5-Phospho-alpha-D-ribose 1-diphosphate (R01049, EC 2.7.6.1). Catalysed by ribose-phosphate pyrophosphokinase: TH3_16535.
- L-Lysine <=> N6-Hydroxy-L-lysine. L-Lysine + Oxygen + NADPH + H+ <=> N6-Hydroxy-L-lysine + NADP+ + H2O (R00448, EC 1.14.13.59). Catalysed by lysine N6-hydroxylase: TH3_13065.
- N6-Hydroxy-L-lysine <=> N6-Acetyl-N6-hydroxy-L-lysine. Acetyl-CoA + N6-Hydroxy-L-lysine <=> CoA + N6-Acetyl-N6-hydroxy-L-lysine (R03168, EC 2.3.1.102). Catalysed by acetyl CoA:N6-hydroxylysine acetyl transferase: TH3_13075.
- D-Lysine <=> 6-Amino-2-oxohexanoate. D-Lysine + 2-Oxo acid <=> 6-Amino-2-oxohexanoate + D-Amino acid (R02851, EC 2.6.1.21). Catalysed by D-alanine transaminase: TH3_04990.
- L-Serine <=> O-Acetyl-L-serine. L-Serine + Acetyl-CoA <=> O-Acetyl-L-serine + CoA (R00586, EC 2.3.1.30). Catalysed by serine O-acetyltransferase: TH3_11845.
- Hydrogen sulfide + O-Acetyl-L-serine <=> Acetate + L-Cysteine. O-Acetyl-L-serine + Hydrogen sulfide <=> L-Cysteine + Acetate (R00897, EC 2.5.1.47). Catalysed by cysteine synthase: TH3_08450, TH3_12440, TH3_20295.
- L-Serine <=> 5,10-Methylenetetrahydromethanopterin. L-Serine + 5,6,7,8-Tetrahydromethanopterin <=> 5,10-Methylenetetrahydromethanopterin + Glycine + H2O (R09099, EC 2.1.2.1). Catalysed by glycine hydroxymethyltransferase: TH3_10020.
- 2-Phospho-D-glycerate <=> 3-Phospho-D-glycerate (R01518, EC 5.4.2.12). Catalysed by 2,3-bisphosphoglycerate-independent phosphoglycerate mutase: TH3_01835.
- alpha-D-Glucose 6-phosphate <=> beta-D-Fructose 6-phosphate (R02740, EC 5.3.1.9). Catalysed by glucose-6-phosphate isomerase: TH3_10770.
- Homogentisate <=> 4-Maleylacetoacetate. Homogentisate + Oxygen <=> 4-Maleylacetoacetate (R02519, EC 1.13.11.5). Catalysed by homogentisate 1,2-dioxygenase: TH3_02440, TH3_17020.
- 4-Maleylacetoacetate <=> 4-Fumarylacetoacetate (R03181, EC 5.2.1.2). Catalysed by maleylacetoacetate isomerase: TH3_02450.
- 3-Fumarylpyruvate <=> Fumarate + Pyruvate. 3-Fumarylpyruvate + H2O <=> Fumarate + Pyruvate (R01085, EC 3.7.1.20). Catalysed by fumarylpyruvate hydrolase: TH3_02775.
- 4-Hydroxybenzoate <=> Phenol. 4-Hydroxybenzoate <=> Phenol + CO2 (R01238, EC 4.1.1.61). Catalysed by flavin prenyltransferase: TH3_14610.
- 3,4-Dihydroxybenzoate <=> 3-Carboxy-cis,cis-muconate. 3,4-Dihydroxybenzoate + Oxygen <=> 3-Carboxy-cis,cis-muconate (R01631, EC 1.13.11.3). Catalysed by protocatechuate 3,4-dioxygenase, alpha subunit: TH3_11060; protocatechuate 3,4-dioxygenase, beta subunit: TH3_11065.
- Formate <=> CO2. Formate + NAD+ <=> H+ + CO2 + NADH (R00519, EC 1.17.1.9). Catalysed by formate dehydrogenase major subunit: TH3_13750; formate dehydrogenase iron-sulfur subunit: TH3_13755; formate dehydrogenase subunit delta: TH3_13745; formate dehydrogenase subunit gamma: TH3_13760.
- 4-Hydroxybenzoate <=> 3,4-Dihydroxybenzoate. 4-Hydroxybenzoate + Oxygen + NADPH + H+ <=> 3,4-Dihydroxybenzoate + NADP+ + H2O (R01298, EC 1.14.13.2). Catalysed by p-hydroxybenzoate 3-monooxygenase: TH3_11200.
- 4-Hydroxybenzoate <=> 4-Hydroxybenzoyl-CoA. 4-Hydroxybenzoyl-CoA + H2O <=> 4-Hydroxybenzoate + CoA (R01301, EC 3.1.2.23). Catalysed by 4-hydroxybenzoyl-CoA thioesterase: TH3_13995.
- Formaldehyde <=> Formate. Formaldehyde + NAD+ + H2O <=> Formate + NADH + H+ (R00604, EC 1.2.1.46). Catalysed by glutathione-independent formaldehyde dehydrogenase: TH3_12995.
- S-(Hydroxymethyl)glutathione <=> S-Formylglutathione. S-(Hydroxymethyl)glutathione + NAD+ <=> S-Formylglutathione + NADH + H+ (R06983, EC 1.1.1.284). Catalysed by S-(hydroxymethyl)glutathione dehydrogenase / alcohol dehydrogenase: TH3_18205.
- S-Formylglutathione <=> Formate. S-Formylglutathione + H2O <=> Formate + Glutathione (R00527, EC 3.1.2.12). Catalysed by S-formylglutathione hydrolase: TH3_18210.
- D-Gluconic acid <=> 6-Phospho-D-gluconate. ATP + D-Gluconic acid <=> ADP + 6-Phospho-D-gluconate (R01737, EC 2.7.1.12). Catalysed by gluconokinase: TH3_03410.
- 2-Dehydro-3-deoxy-D-gluconate <=> (4S)-4,6-Dihydroxy-2,5-dioxohexanoate. 2-Dehydro-3-deoxy-D-gluconate + NAD+ <=> (4S)-4,6-Dihydroxy-2,5-dioxohexanoate + NADH + H+ (R01542, EC 1.1.1.127). Catalysed by 2-dehydro-3-deoxy-D-gluconate 5-dehydrogenase: TH3_14140.
- L-Aspartate 4-semialdehyde <=> (2S,4S)-4-Hydroxy-2,3,4,5-tetrahydrodipicolinate. L-Aspartate 4-semialdehyde + Pyruvate <=> (2S,4S)-4-Hydroxy-2,3,4,5-tetrahydrodipicolinate + H2O (R10147, EC 4.3.3.7). Catalysed by 4-hydroxy-tetrahydrodipicolinate synthase: TH3_10265, TH3_13705.
- Ectoine <=> 5-Hydroxyectoine. Ectoine + 2-Oxoglutarate + Oxygen <=> 5-Hydroxyectoine + Succinate + CO2 (R08050, EC 1.14.11.55). Catalysed by ectoine hydroxylase: TH3_05475.
- 5-Hydroxyectoine <=> (2S,3S)-2-Acetamido-3-hydroxy-4-aminobutyrate. 5-Hydroxyectoine + H2O <=> (2S,3S)-2-Acetamido-3-hydroxy-4-aminobutyrate (R13638, EC 3.5.4.44). Catalysed by ectoine hydrolase: TH3_02590.
- (2S,3S)-2-Acetamido-3-hydroxy-4-aminobutyrate <=> 4-Amino-L-allothreonine. (2S,3S)-2-Acetamido-3-hydroxy-4-aminobutyrate + H2O <=> 4-Amino-L-allothreonine + Acetate (R13639, EC 3.5.1.125). Catalysed by N2-acetyl-L-2,4-diaminobutanoate deacetylase: TH3_02585.
- 3-Hydroxypimeloyl-CoA <=> 3-Oxopimeloyl-CoA. 3-Hydroxypimeloyl-CoA + NAD+ <=> 3-Oxopimeloyl-CoA + NADH + H+ (R05305, EC 1.1.1.35). Catalysed by 3-hydroxyacyl-CoA dehydrogenase: TH3_14070, TH3_19300.
- 3-Oxopimeloyl-CoA <=> Glutaryl-CoA. 3-Oxopimeloyl-CoA + CoA <=> Glutaryl-CoA + Acetyl-CoA (R05586, EC 2.3.1.16). Catalysed by acetyl-CoA acyltransferase: TH3_19295.
- Xanthine <=> Urate. Xanthine + NAD+ + H2O <=> Urate + NADH + H+ (R02103, EC 1.17.1.4). Catalysed by xanthine dehydrogenase small subunit: TH3_18380; xanthine dehydrogenase large subunit: TH3_18375.
- 5-Hydroxyisourate <=> 5-Hydroxy-2-oxo-4-ureido-2,5-dihydro-1H-imidazole-5-carboxylate. 5-Hydroxyisourate + H2O <=> 5-Hydroxy-2-oxo-4-ureido-2,5-dihydro-1H-imidazole-5-carboxylate (R06601, EC 3.5.2.17). Catalysed by 5-hydroxyisourate hydrolase: TH3_18385.
- (S)-Allantoin <=> Allantoate. (S)-Allantoin + H2O <=> Allantoate (R02425, EC 3.5.2.5). Catalysed by allantoinase: TH3_18390.
- Allantoate <=> (S)-Ureidoglycolate + Urea. Allantoate + H2O <=> (S)-Ureidoglycolate + Urea (R02422, EC 3.5.3.4). Catalysed by allantoicase: TH3_18400.
- Urea <=> HCO3- + Ammonia. Urea + 2 H2O <=> HCO3- + 2 Ammonia (R13420, EC 3.5.1.5). Catalysed by urease subunit alpha: ureC (TH3_18255); urease subunit beta: ureB (TH3_18260); urease subunit gamma: ureA (TH3_18265).
- Ammonia <=> L-Glutamine. ATP + L-Glutamate + Ammonia <=> ADP + Orthophosphate + L-Glutamine (R00253, EC 6.3.1.2). Catalysed by glutamine synthetase: TH3_01360, TH3_07335, TH3_09105, TH3_10800, TH3_11640.
- (S)-Allantoin <=> (R)(-)-Allantoin (R03925, EC 5.1.99.3). Catalysed by allantoin racemase: TH3_19380.
- Acrylic acid <=> Propenoyl-CoA. Acetyl-CoA + Acrylic acid <=> Acetate + Propenoyl-CoA (R05509, EC 2.8.3.12). Catalysed by glutaconate CoA-transferase, subunit A: TH3_11055; glutaconate CoA-transferase, subunit B: TH3_11050.
- 3'-Phosphoadenylyl sulfate <=> Adenylyl sulfate. 3'-Phosphoadenylyl sulfate + H2O <=> Adenylyl sulfate + Orthophosphate (R00508, EC 3.1.3.7). Catalysed by 3'(2'), 5'-bisphosphate nucleotidase: TH3_06275.
- O-Succinyl-L-homoserine + Hydrogen sulfide <=> L-Homocysteine + Succinate (R01288, EC 2.5.1.48, 2.5.1.-). Catalysed by cystathionine gamma-synthase: TH3_08155; O-succinylhomoserine sulfhydrylase: TH3_00705.
- Anthranilate <=> Anthraniloyl-CoA. ATP + Anthranilate + CoA <=> AMP + Diphosphate + Anthraniloyl-CoA (R00982, EC 6.2.1.32). Catalysed by 2-aminobenzoate-CoA ligase: TH3_14035.
- Anthraniloyl-CoA <=> 2-Amino-5-oxocyclohex-1-enecarbonyl-CoA. Anthraniloyl-CoA + Oxygen + 2 NADH + 2 H+ <=> 2-Amino-5-oxocyclohex-1-enecarbonyl-CoA + H2O + 2 NAD+ (R03998, EC 1.14.13.40). Catalysed by anthraniloyl-CoA monooxygenase: TH3_14060.
- Anthraniloyl-CoA <=> 2-Amino-5-oxocyclohex-1-enecarbonyl-CoA. Anthraniloyl-CoA + Oxygen + 2 NADPH + 2 H+ <=> 2-Amino-5-oxocyclohex-1-enecarbonyl-CoA + H2O + 2 NADP+ (R03999, EC 1.14.13.40). Catalysed by anthraniloyl-CoA monooxygenase: TH3_14060.
- Thiosulfate <=> Sulfite. Thiosulfate + Cyanide ion <=> Sulfite + Thiocyanate (R01931, EC 2.8.1.1). Catalysed by thiosulfate/3-mercaptopyruvate sulfurtransferase: TH3_05130, TH3_08375.
- D-Glucose 1-phosphate <=> UDP-glucose. UTP + D-Glucose 1-phosphate <=> Diphosphate + UDP-glucose (R00289, EC 2.7.7.9). Catalysed by UTP--glucose-1-phosphate uridylyltransferase: TH3_12075.
- UDP-glucose <=> UDP-glucuronate. UDP-glucose + H2O + 2 NAD+ <=> UDP-glucuronate + 2 NADH + 2 H+ (R00286, EC 1.1.1.22). Catalysed by UDPglucose 6-dehydrogenase: TH3_12070.
- O-Phospho-L-serine <=> L-Serine. O-Phospho-L-serine + H2O <=> L-Serine + Orthophosphate (R00582, EC 3.1.3.3). Catalysed by phosphoserine phosphatase: TH3_15125; phosphoserine phosphatase: TH3_00790.
- Ethanol <=> Acetaldehyde. Ethanol + NAD+ <=> Acetaldehyde + NADH + H+ (R00754, EC 1.1.1.1). Catalysed by S-(hydroxymethyl)glutathione dehydrogenase / alcohol dehydrogenase: TH3_18205; alcohol dehydrogenase, propanol-preferring: TH3_11895.
- D-Fructose 1-phosphate <=> Glycerone phosphate. D-Fructose 1-phosphate <=> Glycerone phosphate + D-Glyceraldehyde (R02568, EC 4.1.2.13). Catalysed by fructose-bisphosphate aldolase, class II: TH3_09600.
- alpha-D-Glucose <=> beta-D-Glucose (R01602, EC 5.1.3.3). Catalysed by aldose 1-epimerase: TH3_11370, TH3_13625.
- beta-D-Glucose <=> beta-D-Glucose 6-phosphate. ATP + beta-D-Glucose <=> ADP + beta-D-Glucose 6-phosphate (R01600, EC 2.7.1.2). Catalysed by glucokinase: glk (TH3_05750).
- alpha-D-Glucose <=> alpha-D-Glucose 6-phosphate. ATP + alpha-D-Glucose <=> ADP + alpha-D-Glucose 6-phosphate (R01786, EC 2.7.1.2). Catalysed by glucokinase: glk.
- Butanal <=> Butanoyl-CoA. Butanal + CoA + NAD+ <=> Butanoyl-CoA + NADH + H+ (R01172, EC 1.2.1.10, 1.2.1.87). Catalysed by acetaldehyde/propanal dehydrogenase: TH3_21413.
- Butanoyl-CoA <=> Crotonoyl-CoA. Butanoyl-CoA + FAD <=> FADH2 + Crotonoyl-CoA (R01175, EC 1.3.8.1). Catalysed by butyryl-CoA dehydrogenase: TH3_18520.
- myo-Inositol <=> 2,4,6/3,5-Pentahydroxycyclohexanone. myo-Inositol + NAD+ <=> 2,4,6/3,5-Pentahydroxycyclohexanone + NADH + H+ (R01183, EC 1.1.1.18). Catalysed by myo-inositol 2-dehydrogenase / D-chiro-inositol 1-dehydrogenase: TH3_14075.
- 2,4,6/3,5-Pentahydroxycyclohexanone <=> 3D-3,5/4-Trihydroxycyclohexane-1,2-dione. 2,4,6/3,5-Pentahydroxycyclohexanone <=> 3D-3,5/4-Trihydroxycyclohexane-1,2-dione + H2O (R02782, EC 4.2.1.44). Catalysed by inosose dehydratase: TH3_14085.
- 3D-3,5/4-Trihydroxycyclohexane-1,2-dione <=> 5-Deoxy-D-glucuronate. 3D-3,5/4-Trihydroxycyclohexane-1,2-dione + H2O <=> 5-Deoxy-D-glucuronate (R08603, EC 3.7.1.22). Catalysed by 3D-(3,5/4)-trihydroxycyclohexane-1,2-dione acylhydrolase (decyclizing): TH3_14090.
- 5-Deoxy-D-glucuronate <=> 2-Deoxy-5-keto-D-gluconic acid (R08503, EC 5.3.1.30). Catalysed by 5-deoxy-glucuronate isomerase: TH3_14080.
- 2-Deoxy-5-keto-D-gluconic acid <=> 2-Deoxy-5-keto-D-gluconic acid 6-phosphate. 2-Deoxy-5-keto-D-gluconic acid + ATP <=> 2-Deoxy-5-keto-D-gluconic acid 6-phosphate + ADP (R05661, EC 2.7.1.92). Catalysed by 5-dehydro-2-deoxygluconokinase: TH3_14095.
- Benzoyl phosphate <=> Benzoate. Benzoyl phosphate + H2O <=> Benzoate + Orthophosphate (R01421, EC 3.6.1.7). Catalysed by acylphosphatase: TH3_06245.
- Pyridoxamine <=> Pyridoxal. Pyridoxamine + H2O + Oxygen <=> Pyridoxal + Ammonia + Hydrogen peroxide (R01710, EC 1.4.3.5). Catalysed by pyridoxamine 5'-phosphate oxidase: TH3_06745.
- Pyridoxine <=> Pyridoxal. Pyridoxine + Oxygen <=> Pyridoxal + Hydrogen peroxide (R01711, EC 1.4.3.5). Catalysed by pyridoxamine 5'-phosphate oxidase: TH3_06745.
- L-Homoserine <=> O-Phospho-L-homoserine. ATP + L-Homoserine <=> ADP + O-Phospho-L-homoserine (R01771, EC 2.7.1.39). Catalysed by homoserine kinase type II: TH3_17575.
- O-Phospho-L-homoserine <=> L-Threonine. O-Phospho-L-homoserine + H2O <=> L-Threonine + Orthophosphate (R01466, EC 4.2.3.1). Catalysed by threonine synthase: TH3_17455.
- L-Threonine <=> Glycine. L-Threonine <=> Glycine + Acetaldehyde (R00751, EC 4.1.2.48). Catalysed by threonine aldolase: TH3_03280, TH3_03285.
- L-Homoserine <=> L-Aspartate 4-semialdehyde. L-Homoserine + NAD+ <=> L-Aspartate 4-semialdehyde + NADH + H+ (R01773, EC 1.1.1.3). Catalysed by homoserine dehydrogenase: TH3_08040.
- L-Homoserine <=> L-Aspartate 4-semialdehyde. L-Homoserine + NADP+ <=> L-Aspartate 4-semialdehyde + NADPH + H+ (R01775, EC 1.1.1.3). Catalysed by homoserine dehydrogenase: TH3_08040.
- L-Homoserine <=> O-Succinyl-L-homoserine. Succinyl-CoA + L-Homoserine <=> CoA + O-Succinyl-L-homoserine (R01777, EC 2.3.1.46). Catalysed by homoserine O-acetyltransferase/O-succinyltransferase: metX (TH3_17780).
- Testosterone <=> Androstenedione. Testosterone + NAD+ <=> Androstenedione + NADH + H+ (R01836, EC 1.1.1.51). Catalysed by 3(or 17)beta-hydroxysteroid dehydrogenase: TH3_02810.
- Testosterone <=> Androstenedione. Testosterone + NADP+ <=> Androstenedione + NADPH + H+ (R01838, EC 1.1.1.51). Catalysed by 3(or 17)beta-hydroxysteroid dehydrogenase: TH3_02810.
- (S)-Lactate <=> Pyruvate. (S)-Lactate + NAD+ <=> Pyruvate + NADH + H+ (R00703, EC 1.1.1.27). Catalysed by L-lactate dehydrogenase: TH3_01010.
- D-Mannonate <=> D-Fructuronate. D-Mannonate + NAD+ <=> D-Fructuronate + NADH + H+ (R02454, EC 1.1.1.57). Catalysed by fructuronate reductase: TH3_02305.
- N-Succinyl-LL-2,6-diaminoheptanedioate <=> LL-2,6-Diaminoheptanedioate. N-Succinyl-LL-2,6-diaminoheptanedioate + H2O <=> Succinate + LL-2,6-Diaminoheptanedioate (R02734, EC 3.5.1.18). Catalysed by succinyl-diaminopimelate desuccinylase: TH3_00540.
- LL-2,6-Diaminoheptanedioate <=> meso-2,6-Diaminoheptanedioate (R02735, EC 5.1.1.7). Catalysed by diaminopimelate epimerase: dapF (TH3_01770).
- meso-2,6-Diaminoheptanedioate <=> L-Lysine. meso-2,6-Diaminoheptanedioate <=> L-Lysine + CO2 (R00451, EC 4.1.1.20). Catalysed by diaminopimelate decarboxylase: TH3_17700.
- 4-Hydroxy-3-methoxy-benzaldehyde <=> Vanillate. 4-Hydroxy-3-methoxy-benzaldehyde + NAD+ + H2O <=> Vanillate + NADH + H+ (R05699, EC 1.2.1.67). Catalysed by vanillin dehydrogenase: TH3_05185.
- 2-Carboxy-2,5-dihydro-5-oxofuran-2-acetate <=> 3-Carboxy-cis,cis-muconate (R03307, EC 5.5.1.2). Catalysed by 3-carboxy-cis,cis-muconate cycloisomerase: TH3_11040.
- 2-Carboxy-2,5-dihydro-5-oxofuran-2-acetate <=> 2-Oxo-2,3-dihydrofuran-5-acetate. 2-Carboxy-2,5-dihydro-5-oxofuran-2-acetate <=> 2-Oxo-2,3-dihydrofuran-5-acetate + CO2 (R03470, EC 4.1.1.44). Catalysed by 4-carboxymuconolactone decarboxylase: TH3_03480, TH3_11070.
- D-Allose 6-phosphate <=> D-Allulose 6-phosphate (R09030, EC 5.3.1.6). Catalysed by ribose 5-phosphate isomerase B: TH3_10025.
- 3-Hydroxy-3-(4-methylpent-3-en-1-yl)glutaryl-CoA <=> 7-Methyl-3-oxo-6-octenoyl-CoA. 3-Hydroxy-3-(4-methylpent-3-en-1-yl)glutaryl-CoA <=> 7-Methyl-3-oxo-6-octenoyl-CoA + Acetate (R08090, EC 4.1.3.4). Catalysed by hydroxymethylglutaryl-CoA lyase: TH3_12160.
- 7-Methyl-3-oxo-6-octenoyl-CoA <=> 5-Methylhex-4-enoyl-CoA + Acetyl-CoA. 7-Methyl-3-oxo-6-octenoyl-CoA + CoA <=> 5-Methylhex-4-enoyl-CoA + Acetyl-CoA (R08091, EC 2.3.1.16). Catalysed by acetyl-CoA acyltransferase: TH3_19295.
- (2E)-5-Methylhexa-2,4-dienoyl-CoA <=> 3-Hydroxy-5-methylhex-4-enoyl-CoA. (2E)-5-Methylhexa-2,4-dienoyl-CoA + H2O <=> 3-Hydroxy-5-methylhex-4-enoyl-CoA (R08093, EC 4.2.1.17). Catalysed by enoyl-CoA hydratase: TH3_20885.
- 5-Methyl-3-oxo-4-hexenoyl-CoA <=> 3-Methylcrotonyl-CoA. 5-Methyl-3-oxo-4-hexenoyl-CoA + CoA <=> 3-Methylcrotonyl-CoA + Acetyl-CoA (R08095, EC 2.3.1.16). Catalysed by acetyl-CoA acyltransferase: TH3_19295.
- O-Phospho-L-serine <=> 3-Phosphonooxypyruvate. O-Phospho-L-serine + 2-Oxoglutarate <=> 3-Phosphonooxypyruvate + L-Glutamate (R04173, EC 2.6.1.52). Catalysed by phosphoserine aminotransferase: TH3_08605.
- 2,3,4,5-Tetrahydrodipicolinate <=> (2S,4S)-4-Hydroxy-2,3,4,5-tetrahydrodipicolinate. 2,3,4,5-Tetrahydrodipicolinate + NAD+ + H2O <=> (2S,4S)-4-Hydroxy-2,3,4,5-tetrahydrodipicolinate + NADH + H+ (R04198, EC 1.17.1.8). Catalysed by 4-hydroxy-tetrahydrodipicolinate reductase: TH3_19620.
- 2,3,4,5-Tetrahydrodipicolinate <=> (2S,4S)-4-Hydroxy-2,3,4,5-tetrahydrodipicolinate. 2,3,4,5-Tetrahydrodipicolinate + NADP+ + H2O <=> (2S,4S)-4-Hydroxy-2,3,4,5-tetrahydrodipicolinate + NADPH + H+ (R04199, EC 1.17.1.8). Catalysed by 4-hydroxy-tetrahydrodipicolinate reductase: TH3_19620.
- Protoanemonin <=> cis-Acetylacrylate. Protoanemonin + H2O <=> cis-Acetylacrylate (R05510, EC 3.1.1.45). Catalysed by carboxymethylenebutenolidase: TH3_05045, TH3_06185, TH3_13655.
- 2,3,4,5-Tetrahydrodipicolinate <=> N-Succinyl-2-L-amino-6-oxoheptanedioate. Succinyl-CoA + 2,3,4,5-Tetrahydrodipicolinate + H2O <=> CoA + N-Succinyl-2-L-amino-6-oxoheptanedioate (R04365, EC 2.3.1.117). Catalysed by 2,3,4,5-tetrahydropyridine-2,6-dicarboxylate N-succinyltransferase: TH3_00545.
- N-Succinyl-LL-2,6-diaminoheptanedioate <=> N-Succinyl-2-L-amino-6-oxoheptanedioate. N-Succinyl-LL-2,6-diaminoheptanedioate + 2-Oxoglutarate <=> N-Succinyl-2-L-amino-6-oxoheptanedioate + L-Glutamate (R04475, EC 2.6.1.17). Catalysed by acetylornithine/N-succinyldiaminopimelate aminotransferase: TH3_00205; N-succinyldiaminopimelate aminotransferase: TH3_11630.
- cis-4-Carboxymethylenebut-2-en-4-olide <=> 2-Maleylacetate. cis-4-Carboxymethylenebut-2-en-4-olide + H2O <=> 2-Maleylacetate (R03893, EC 3.1.1.45). Catalysed by carboxymethylenebutenolidase: TH3_05045, TH3_06185, TH3_13655.
- Chloroacetaldehyde <=> Chloroacetic acid. Chloroacetaldehyde + NAD+ + H2O <=> Chloroacetic acid + NADH + H+ (R05286, EC 1.2.1.3). Catalysed by aldehyde dehydrogenase (NAD+): TH3_10130, TH3_17320.
- Chloroacetic acid <=> Glycolate. Chloroacetic acid + H2O <=> Glycolate + Hydrochloric acid (R05287, EC 3.8.1.2). Catalysed by 2-haloacid dehalogenase: TH3_06180, TH3_10275.
- trans-3-Chloro-2-propene-1-ol <=> trans-3-Chloroallyl aldehyde. trans-3-Chloro-2-propene-1-ol + NAD+ <=> trans-3-Chloroallyl aldehyde + NADH + H+ (R05233, EC 1.1.1.1). Catalysed by S-(hydroxymethyl)glutathione dehydrogenase / alcohol dehydrogenase: TH3_18205; alcohol dehydrogenase, propanol-preferring: TH3_11895.
- trans-3-Chloroallyl aldehyde <=> trans-3-Chloroacrylic acid. trans-3-Chloroallyl aldehyde + H2O <=> trans-3-Chloroacrylic acid + 2 H+ (R05237, EC 1.2.1.3). Catalysed by aldehyde dehydrogenase (NAD+): TH3_10130, TH3_17320.
- cis-3-Chloro-2-propene-1-ol <=> cis-3-Chloroallyl aldehyde. cis-3-Chloro-2-propene-1-ol + NAD+ <=> cis-3-Chloroallyl aldehyde + NADH + H+ (R05234, EC 1.1.1.1). Catalysed by S-(hydroxymethyl)glutathione dehydrogenase / alcohol dehydrogenase: TH3_18205; alcohol dehydrogenase, propanol-preferring: TH3_11895.
- cis-3-Chloroallyl aldehyde <=> cis-3-Chloroacrylic acid. cis-3-Chloroallyl aldehyde + H2O <=> cis-3-Chloroacrylic acid + 2 H+ (R05238, EC 1.2.1.3). Catalysed by aldehyde dehydrogenase (NAD+): TH3_10130, TH3_17320.
- Benzoylacetyl-CoA <=> Benzoyl-CoA. Benzoylacetyl-CoA + CoA <=> Benzoyl-CoA + Acetyl-CoA (R05506, EC 2.3.1.16). Catalysed by acetyl-CoA acyltransferase: TH3_19295.
- cis-2-Chloro-4-carboxymethylenebut-2-en-1,4-olide <=> 2-Chloromaleylacetate. cis-2-Chloro-4-carboxymethylenebut-2-en-1,4-olide + H2O <=> 2-Chloromaleylacetate (R05511, EC 3.1.1.45). Catalysed by carboxymethylenebutenolidase: TH3_05045, TH3_06185, TH3_13655.
- trans-4-Carboxymethylenebut-2-en-4-olide <=> 2-Maleylacetate. trans-4-Carboxymethylenebut-2-en-4-olide + H2O <=> 2-Maleylacetate (R06838, EC 3.1.1.45). Catalysed by carboxymethylenebutenolidase: TH3_05045, TH3_06185, TH3_13655.
- D-Mannonate <=> 2-Dehydro-3-deoxy-D-gluconate. D-Mannonate <=> 2-Dehydro-3-deoxy-D-gluconate + H2O (R05606, EC 4.2.1.8). Catalysed by mannonate dehydratase: TH3_02300.
- 2,5-Dichloro-carboxymethylenebut-2-en-4-olide <=> 2,5-Dichloro-4-oxohex-2-enedioate. 2,5-Dichloro-carboxymethylenebut-2-en-4-olide + H2O <=> 2,5-Dichloro-4-oxohex-2-enedioate (R06835, EC 3.1.1.45). Catalysed by carboxymethylenebutenolidase: TH3_05045, TH3_06185, TH3_13655.
- 1-Hydroxymethylnaphthalene <=> 1-Naphthaldehyde. 1-Hydroxymethylnaphthalene + NAD+ <=> 1-Naphthaldehyde + NADH + H+ (R06917, EC 1.1.1.1). Catalysed by S-(hydroxymethyl)glutathione dehydrogenase / alcohol dehydrogenase: TH3_18205; alcohol dehydrogenase, propanol-preferring: TH3_11895.
- (2-Naphthyl)methanol <=> 2-Naphthaldehyde. (2-Naphthyl)methanol + NAD+ <=> 2-Naphthaldehyde + NADH + H+ (R06927, EC 1.1.1.1). Catalysed by S-(hydroxymethyl)glutathione dehydrogenase / alcohol dehydrogenase: TH3_18205; alcohol dehydrogenase, propanol-preferring: TH3_11895.
- Links (R)-(+)-Citronellal and Citronellate. (R)-(+)-Citronellal + NAD+ + H2O <=> Citronellate + NADH + H+ (R08087, EC 1.2.1.-). Catalysed by citronellol/citronellal dehydrogenase: TH3_19320.
- Links (S)-(-)-Citronellal and Citronellate. (S)-(-)-Citronellal + NAD+ + H2O <=> Citronellate + NADH + H+ (R08096, EC 1.2.1.-). Catalysed by citronellol/citronellal dehydrogenase: TH3_19320.
- 5-Fluoromuconolactone <=> 2-Maleylacetate. 5-Fluoromuconolactone + H2O <=> 2-Maleylacetate + Hydrofluoric acid (R08120, EC 3.1.1.45). Catalysed by carboxymethylenebutenolidase: TH3_05045, TH3_06185, TH3_13655.
- 4-Fluoromuconolactone <=> 2-Maleylacetate. 4-Fluoromuconolactone + H2O <=> 2-Maleylacetate + Hydrofluoric acid (R08121, EC 3.1.1.45). Catalysed by carboxymethylenebutenolidase: TH3_05045, TH3_06185, TH3_13655.
- 2,3,5-Trichlorodienelactone <=> 2,3,5-Trichloromaleylacetate. 2,3,5-Trichlorodienelactone + H2O <=> 2,3,5-Trichloromaleylacetate (R09136, EC 3.1.1.45). Catalysed by carboxymethylenebutenolidase: TH3_05045, TH3_06185, TH3_13655.
- 3-Chloro-2-methyldienelactone <=> 3-Chloro-2-methylmaleylacetate. 3-Chloro-2-methyldienelactone + H2O <=> 3-Chloro-2-methylmaleylacetate (R09220, EC 3.1.1.45). Catalysed by carboxymethylenebutenolidase: TH3_05045, TH3_06185, TH3_13655.
- 2-Chloro-5-methyl-cis-dienelactone <=> 2-Chloro-5-methylmaleylacetate. 2-Chloro-5-methyl-cis-dienelactone + H2O <=> 2-Chloro-5-methylmaleylacetate (R09222, EC 3.1.1.45). Catalysed by carboxymethylenebutenolidase: TH3_05045, TH3_06185, TH3_13655.
- 1D-chiro-Inositol <=> 1-Keto-D-chiro-inositol. 1D-chiro-Inositol + NAD+ <=> 1-Keto-D-chiro-inositol + NADH + H+ (R09951, EC 1.1.1.369). Catalysed by myo-inositol 2-dehydrogenase / D-chiro-inositol 1-dehydrogenase: TH3_14075.
- Epiandrosterone <=> 5alpha-Androstane-3,17-dione. Epiandrosterone + NAD+ <=> 5alpha-Androstane-3,17-dione + NADH + H+ (R09956, EC 1.1.1.51). Catalysed by 3(or 17)beta-hydroxysteroid dehydrogenase: TH3_02810.
- Dehydroepiandrosterone <=> 5-Androstene-3,17-dione. Dehydroepiandrosterone + NAD+ <=> 5-Androstene-3,17-dione + NADH + H+ (R09957, EC 1.1.1.51). Catalysed by 3(or 17)beta-hydroxysteroid dehydrogenase: TH3_02810.
- Links beta-Citronellol and (R)-(+)-Citronellal. beta-Citronellol + NAD+ <=> (R)-(+)-Citronellal + NADH + H+ (R10125, EC 1.1.1.-). Catalysed by citronellol/citronellal dehydrogenase: TH3_19320.
- Links (-)-Citronellol and (S)-(-)-Citronellal. (-)-Citronellol + NAD+ <=> (S)-(-)-Citronellal + NADH + H+ (R10126, EC 1.1.1.-). Catalysed by citronellol/citronellal dehydrogenase: TH3_19320.
- Oxamate <=> Ammonia + Oxalate. Oxamate + H2O <=> Oxalate + Ammonia (R11617, EC 3.5.1.126). Catalysed by oxamate amidohydrolase: TH3_11380.
- 3,24-Dioxocholest-4-en-26-oyl-CoA <=> 3-Oxochol-4-en-24-oyl-CoA. 3,24-Dioxocholest-4-en-26-oyl-CoA + CoA <=> 3-Oxochol-4-en-24-oyl-CoA + Propanoyl-CoA (R13467, EC 2.3.1.16). Catalysed by acetyl-CoA acyltransferase: TH3_19295.
- 3,22-Dioxochol-4-en-24-oyl-CoA <=> 3-Oxopregnene-20-carboxyl-CoA. 3,22-Dioxochol-4-en-24-oyl-CoA + CoA <=> 3-Oxopregnene-20-carboxyl-CoA + Acetyl-CoA (R13471, EC 2.3.1.16). Catalysed by acetyl-CoA acyltransferase: TH3_19295.
- 3-[(3aS,4S,5R,7aS)-5-Hydroxy-7a-methyl-1-oxooctahydro-1H-inden-4-yl]-3-oxopropanoyl-CoA <=> (3aS,4S,5R,7aS)-5-Hydroxy-7a-methyl-1-oxooctahydro-1H-indene-4-carboxyl-CoA + Acetyl-CoA. 3-[(3aS,4S,5R,7aS)-5-Hydroxy-7a-methyl-1-oxooctahydro-1H-inden-4-yl]-3-oxopropanoyl-CoA + CoA <=> (3aS,4S,5R,7aS)-5-Hydroxy-7a-methyl-1-oxooctahydro-1H-indene-4-carboxyl-CoA + Acetyl-CoA (R13479, EC 2.3.1.16). Catalysed by acetyl-CoA acyltransferase: TH3_19295.
- 9-Carboxy-6-methyl-3,7-dioxononanoyl-CoA <=> 7-Carboxy-4-methyl-5-oxoheptanoyl-CoA. 9-Carboxy-6-methyl-3,7-dioxononanoyl-CoA + CoA <=> 7-Carboxy-4-methyl-5-oxoheptanoyl-CoA + Acetyl-CoA (R13483, EC 2.3.1.16). Catalysed by acetyl-CoA acyltransferase: TH3_19295.

Other genes on the map
- TH3_14130: 5-keto-4-deoxyuronate isomerase [K01815; EC 5.3.1.17]
- TH3_11805: ferredoxin [K04755]

Modules complete in this genome
- Ectoine biosynthesis, aspartate => ectoine (M00033)
- Pentose phosphate pathway, non-oxidative phase, fructose-6P => ribose-5P (M00007)
- Entner-Doudoroff pathway, glucose-6P => glyceraldehyde-3P + pyruvate (M00008)
- Denitrification, nitrate => nitrogen (M00529)
- Assimilatory nitrate reduction, nitrate => ammonia (M00531)
- Phosphate acetyltransferase-acetate kinase pathway, acetyl-CoA => acetate (M00579)
- CAM (Crassulacean acid metabolism), light (M00169)
- Ectoine degradation, ectoine => aspartate (M00919)

Related pathways
- Glycolysis / Gluconeogenesis; Citrate cycle (TCA cycle); Pentose phosphate pathway; Fructose and mannose metabolism; Ascorbate and aldarate metabolism; Purine metabolism; Glycine, serine and threonine metabolism; Lysine biosynthesis; Lysine degradation; Tyrosine metabolism; Phenylalanine metabolism; Chlorocyclohexane and chlorobenzene degradation; Benzoate degradation; Fluorobenzoate degradation; Phosphonate and phosphinate metabolism; Inositol phosphate metabolism; Pyruvate metabolism; Dioxin degradation; Xylene degradation; Toluene degradation; Chloroalkane and chloroalkene degradation; Naphthalene degradation; Aminobenzoate degradation; Glyoxylate and dicarboxylate metabolism; Styrene degradation; Methane metabolism; Carbon fixation by Calvin cycle; Other carbon fixation pathways; Vitamin B6 metabolism; Nicotinate and nicotinamide metabolism; Pinene, camphor and geraniol degradation; Nitrogen metabolism; Sulfur metabolism; Steroid degradation
